Nucleotide metabolism - Mesorhizobium sp. AR10
KEGG pathway mesu01232
Organism: Mesorhizobium sp. AR10 (Prokaryotes > Bacteria > Alphaproteobacteria > Mesorhizobium)
Derived from the reference map by orthology, which does not show that the pathway is active here.
Only part of this genome's gene assignments is listed here.
Class: Pathway map

Pyrimidine ribonucleotide biosynthesis, UMP => UDP/UTP,CDP/CTP (module M00052, complete in this genome)
Step 1: UMP <=> UDP. ATP + UMP <=> ADP + UDP (R00158, EC 2.7.4.22). Catalysed by uridylate kinase: pyrH (LHFGNBLO_004049).
Step 2: UDP <=> UTP. ATP + UDP <=> ADP + UTP (R00156, EC 2.7.4.6). Catalysed by nucleoside-diphosphate kinase: ndk (LHFGNBLO_005070).
Step 3: UTP => CTP. ATP + UTP + Ammonia <=> ADP + Orthophosphate + CTP (R00571, EC 6.3.4.2). Catalysed by CTP synthase: LHFGNBLO_004023. Alternatively: ATP + UTP + L-Glutamine + H2O <=> ADP + Orthophosphate + CTP + L-Glutamate (R00573, EC 6.3.4.2). Catalysed by CTP synthase: LHFGNBLO_004023.
Step 4: CTP <=> CDP. ATP + CDP <=> ADP + CTP (R00570, EC 2.7.4.6). Catalysed by nucleoside-diphosphate kinase: ndk.

Adenine ribonucleotide biosynthesis, IMP => ADP,ATP (module M00049, complete in this genome)
Step 1: IMP => N6-(1,2-Dicarboxyethyl)-AMP. Reaction R01135.
Step 2: N6-(1,2-Dicarboxyethyl)-AMP => AMP. N6-(1,2-Dicarboxyethyl)-AMP <=> Fumarate + AMP (R01083, EC 4.3.2.2). Catalysed by adenylosuccinate lyase: purB (LHFGNBLO_004220).
Step 3: AMP <=> ADP. Reaction R00127 or R00333.
Step 4: ADP <=> ATP. ATP + NDP <=> ADP + Nucleoside triphosphate (R00331, EC 2.7.4.6). Catalysed by nucleoside-diphosphate kinase: ndk.

Deoxyribonucleotide biosynthesis, ADP/GDP/CDP/UDP => dATP/dGTP/dCTP/dUTP (module M00053, partly present)
Step 1: ADP => dADP. Reaction R02017.
Step 2: dADP <=> dATP. ATP + dADP <=> ADP + dATP (R01137, EC 2.7.4.6). Catalysed by nucleoside-diphosphate kinase: ndk.
Step 3: New starting compound: GDP => dGDP. Reaction R02019.
Step 4: dGDP <=> dGTP. ATP + dGDP <=> ADP + dGTP (R01857, EC 2.7.4.6). Catalysed by nucleoside-diphosphate kinase: ndk.
Step 5: New starting compound: CDP => dCDP. Reaction R02024.
Step 6: dCDP <=> dCTP. ATP + dCDP <=> ADP + dCTP (R02326, EC 2.7.4.6). Catalysed by nucleoside-diphosphate kinase: ndk.
Step 7: New starting compound: UDP <=> dUDP. Reaction R02018.
Step 8: dUDP <=> dUTP. ATP + dUDP <=> ADP + dUTP (R02331, EC 2.7.4.6). Catalysed by nucleoside-diphosphate kinase: ndk.

Pyrimidine deoxyribonucleotide biosynthesis, UDP => dTTP (module M00938, partly present)
Step 1: UDP <=> dUDP. Reaction R02018.
Step 2: dUDP <=> dUTP. Reaction R02331 (ndk), as in step 8 of module M00053.
Step 3: dUTP => dUMP. dUTP + H2O <=> dUMP + Diphosphate (R02100, EC 3.6.1.23). Catalysed by dUTP diphosphatase: dut (LHFGNBLO_000430).
Step 4: dUMP => dTMP. Reaction R02101 or R06613.
Step 5: dTMP => dTDP. ATP + dTMP <=> ADP + dTDP (R02094, EC 2.7.4.9). Catalysed by dTMP kinase: tmk (LHFGNBLO_003945).
Step 6: dTDP <=> dTTP. ATP + dTDP <=> ADP + dTTP (R02093, EC 2.7.4.6). Catalysed by nucleoside-diphosphate kinase: ndk.

Adenine ribonucleotide degradation, AMP => Urate (module M00958, partly present)
Step 1: AMP => IMP. Reaction R00181.
Step 2: IMP => Inosine. IMP + H2O <=> Inosine + Orthophosphate (R01126, EC 3.1.3.5). Catalysed by 5'/3'-nucleotidase: surE (LHFGNBLO_003511).
Step 3: From the substrate of step 1: AMP => Adenosine. AMP + H2O <=> Adenosine + Orthophosphate (R00183, EC 3.1.3.5). Catalysed by 5'/3'-nucleotidase: surE.
Step 4: Adenosine => Inosine. Adenosine + H2O <=> Inosine + Ammonia (R01560, EC 3.5.4.4). Catalysed by purine-nucleoside/S-methyl-5'-thioadenosine phosphorylase / adenosine deaminase: pgeF (LHFGNBLO_002507).
Step 5: Inosine <=> Hypoxanthine. Inosine + Orthophosphate <=> Hypoxanthine + alpha-D-Ribose 1-phosphate (R01863, EC 2.4.2.1). Catalysed by purine-nucleoside/S-methyl-5'-thioadenosine phosphorylase / adenosine deaminase: pgeF.
Step 6: Hypoxanthine => Xanthine. Reaction R01768 or R01769.
Step 7: Xanthine => Urate. Reaction R02103 or R02107.

Guanine ribonucleotide biosynthesis, IMP => GDP,GTP (module M00050, partly present)
Step 1: IMP => Xanthosine 5'-phosphate. IMP + NAD+ + H2O <=> Xanthosine 5'-phosphate + NADH + H+ (R01130, EC 1.1.1.205). Catalysed by IMP dehydrogenase: guaB (LHFGNBLO_004450).
Step 2: Xanthosine 5'-phosphate => GMP. Reaction R01230 or R01231.
Step 3: GMP <=> GDP. ATP + GMP <=> ADP + GDP (R00332, EC 2.7.4.8). Catalysed by guanylate kinase: gmk (LHFGNBLO_005121).
Step 4: GDP <=> GTP. ATP + GDP <=> ADP + GTP (R00330, EC 2.7.4.6). Catalysed by nucleoside-diphosphate kinase: ndk.

Guanine ribonucleotide degradation, GMP => Urate (module M00959, partly present)
Step 1: GMP => Guanosine. GMP + H2O <=> Guanosine + Orthophosphate (R01227, EC 3.1.3.5). Catalysed by 5'/3'-nucleotidase: surE.
Step 2: Guanosine <=> Guanine. Guanosine + Orthophosphate <=> Guanine + alpha-D-Ribose 1-phosphate (R02147, EC 2.4.2.1). Catalysed by purine-nucleoside/S-methyl-5'-thioadenosine phosphorylase / adenosine deaminase: pgeF.
Step 3: Guanine => Xanthine. Guanine + H2O <=> Xanthine + Ammonia (R01676, EC 3.5.4.3). Catalysed by guanine deaminase: guaD (LHFGNBLO_000576).
Step 4: Xanthine => Urate. Reaction R02103 or R02107.

Further reactions
  Adenine => Hypoxanthine. Adenine + H2O <=> Hypoxanthine + Ammonia (R01244, EC 3.5.4.2). Catalysed by adenine deaminase: ade (LHFGNBLO_003720).
  Hypoxanthine => IMP. IMP + Diphosphate <=> Hypoxanthine + 5-Phospho-alpha-D-ribose 1-diphosphate (R01132, EC 2.4.2.8). Catalysed by hypoxanthine phosphoribosyltransferase: hpt (LHFGNBLO_001742).
  dGMP => Deoxyguanosine. dGMP + H2O <=> Deoxyguanosine + Orthophosphate (R01968, EC 3.1.3.5). Catalysed by 5'/3'-nucleotidase: surE.
  Guanine => GMP. GMP + Diphosphate <=> Guanine + 5-Phospho-alpha-D-ribose 1-diphosphate (R01229, EC 2.4.2.22, 2.4.2.8). Catalysed by hypoxanthine phosphoribosyltransferase: hpt; xanthine phosphoribosyltransferase: gpt (LHFGNBLO_003704).
  dGMP <=> dGDP. ATP + dGMP <=> ADP + dGDP (R02090, EC 2.7.4.8). Catalysed by guanylate kinase: gmk.
  Uracil => UMP. UMP + Diphosphate <=> Uracil + 5-Phospho-alpha-D-ribose 1-diphosphate (R00966, EC 2.4.2.9). Catalysed by uracil phosphoribosyltransferase: upp (LHFGNBLO_002078).
  UMP => Uridine. UMP + H2O <=> Uridine + Orthophosphate (R00963, EC 3.1.3.5). Catalysed by 5'/3'-nucleotidase: surE.
  CMP => Cytidine. CMP + H2O <=> Cytidine + Orthophosphate (R00511, EC 3.1.3.5). Catalysed by 5'/3'-nucleotidase: surE.
  CMP <=> CDP. ATP + CMP <=> ADP + CDP (R00512, EC 2.7.4.25). Catalysed by CMP/dCMP kinase: cmk (LHFGNBLO_000525).
  Cytidine => Uridine. Cytidine + H2O <=> Uridine + Ammonia (R01878, EC 3.5.4.5). Catalysed by cytidine deaminase: cdd (LHFGNBLO_002074).
  dUMP => dUDP. ATP + dUMP <=> ADP + dUDP (R02098, EC 2.7.4.9). Catalysed by dTMP kinase: tmk.
  dUMP => Deoxyuridine. dUMP + H2O <=> Deoxyuridine + Orthophosphate (R02102, EC 3.1.3.5). Catalysed by 5'/3'-nucleotidase: surE.
  dCMP => Deoxycytidine. dCMP + H2O <=> Deoxycytidine + Orthophosphate (R01664, EC 3.1.3.5). Catalysed by 5'/3'-nucleotidase: surE.
  dCMP <=> dCDP. ATP + dCMP <=> ADP + dCDP (R01665, EC 2.7.4.25). Catalysed by CMP/dCMP kinase: cmk.
  Deoxycytidine => Deoxyuridine. Deoxycytidine + H2O <=> Deoxyuridine + Ammonia (R02485, EC 3.5.4.5). Catalysed by cytidine deaminase: cdd.
  dTMP => Thymidine. dTMP + H2O <=> Thymidine + Orthophosphate (R01569, EC 3.1.3.5). Catalysed by 5'/3'-nucleotidase: surE.
  Thymidine <=> Thymine. Thymidine + Orthophosphate <=> Thymine + 2-Deoxy-D-ribose 1-phosphate (R01570, EC 2.4.2.4). Catalysed by thymidine phosphorylase: deoA (LHFGNBLO_002076).
  dTTP => dTMP. dTTP + H2O <=> dTMP + Diphosphate (R11323, EC 3.6.1.9). Catalysed by nucleoside triphosphate diphosphatase: mazG (LHFGNBLO_003929).
  Adenosine <=> Adenine. Adenosine + Orthophosphate <=> Adenine + alpha-D-Ribose 1-phosphate (R01561, EC 2.4.2.1). Catalysed by purine-nucleoside/S-methyl-5'-thioadenosine phosphorylase / adenosine deaminase: pgeF.
  Xanthine => Xanthosine 5'-phosphate. Xanthosine 5'-phosphate + Diphosphate <=> Xanthine + 5-Phospho-alpha-D-ribose 1-diphosphate (R02142, EC 2.4.2.22, 2.4.2.8). Catalysed by hypoxanthine phosphoribosyltransferase: hpt; xanthine phosphoribosyltransferase: gpt.
  Xanthosine 5'-phosphate => Xanthosine. Xanthosine 5'-phosphate + H2O <=> Xanthosine + Orthophosphate (R02719, EC 3.1.3.5). Catalysed by 5'/3'-nucleotidase: surE.
  ATP => AMP. ATP + H2O <=> AMP + Diphosphate (R00087, EC 3.6.1.9). Catalysed by nucleoside triphosphate diphosphatase: mazG.
  GTP => GMP. GTP + H2O <=> GMP + Diphosphate (R00426, EC 3.6.1.9). Catalysed by nucleoside triphosphate diphosphatase: mazG.
  UTP => UMP. UTP + H2O <=> UMP + Diphosphate (R00662, EC 3.6.1.9). Catalysed by nucleoside triphosphate diphosphatase: mazG.
  CTP => CMP. CTP + H2O <=> CMP + Diphosphate (R00515, EC 3.6.1.9). Catalysed by nucleoside triphosphate diphosphatase: mazG.
  XTP => Xanthosine 5'-phosphate. XTP + H2O <=> Xanthosine 5'-phosphate + Diphosphate (R02720, EC 3.6.1.66). Catalysed by XTP/dITP diphosphohydrolase: rdgB (LHFGNBLO_000990).
  dIDP <=> dITP. ATP + dIDP <=> ADP + dITP (R03530, EC 2.7.4.6). Catalysed by nucleoside-diphosphate kinase: ndk.
  dITP => 2'-Deoxyinosine 5'-phosphate. dITP + H2O <=> 2'-Deoxyinosine 5'-phosphate + Diphosphate (R03531, EC 3.6.1.66). Catalysed by XTP/dITP diphosphohydrolase: rdgB.
  2'-Deoxyinosine 5'-phosphate => Deoxyinosine. 2'-Deoxyinosine 5'-phosphate + H2O <=> Deoxyinosine + Orthophosphate (R12958, EC 3.1.3.5). Catalysed by 5'/3'-nucleotidase: surE.
  IDP <=> ITP. ATP + IDP <=> ADP + ITP (R00722, EC 2.7.4.6). Catalysed by nucleoside-diphosphate kinase: ndk.
  dAMP => Deoxyadenosine. dAMP + H2O <=> Deoxyadenosine + Orthophosphate (R02088, EC 3.1.3.5). Catalysed by 5'/3'-nucleotidase: surE.

Modules complete in this genome
  Adenine ribonucleotide biosynthesis, IMP => ADP,ATP (M00049)
  Pyrimidine ribonucleotide biosynthesis, UMP => UDP/UTP,CDP/CTP (M00052)
